A KEGG organism pathway
Organism: Mycoplasmoides genitalium M2288 (Prokaryotes > Bacteria > Mycoplasmatota > Mycoplasmoides)
Derived from the reference map by orthology, which does not show that the pathway is active here.

Reactions:
* Glycine <=> L-Serine. 5,10-Methylenetetrahydrofolate + Glycine + H2O <=> Tetrahydrofolate + L-Serine (R00945, EC 2.1.2.1). Catalysed by glycine hydroxymethyltransferase: glyA (CM5_02325).
* Glycine <=> Ammonia. Glycine + Tetrahydrofolate + NAD+ <=> 5,10-Methylenetetrahydrofolate + Ammonia + CO2 + NADH + H+ (R01221, EC 1.4.1.27). Catalysed by dihydrolipoyl dehydrogenase: CM5_01595.
* Riboflavin <=> FMN. ATP + Riboflavin <=> ADP + FMN (R00549, EC 2.7.1.26). Catalysed by riboflavin kinase / FMN adenylyltransferase: CM5_00835.
* FMN <=> FAD. ATP + FMN <=> Diphosphate + FAD (R00161, EC 2.7.7.2). Catalysed by riboflavin kinase / FMN adenylyltransferase: CM5_00835.
* D-Mannose 6-phosphate <=> D-Mannose 1-phosphate (R01818, EC 5.4.2.8). Catalysed by phosphomannomutase: CM5_00275.
* Anthraniloyl-CoA <=> 2-Methylquinolin-4-ol. Anthraniloyl-CoA + 2 Malonyl-CoA <=> 2-Methylquinolin-4-ol + 3 CO2 + 3 CoA (R12049, EC 2.3.1.-). Catalysed by acyl carrier protein: CM5_01675.
* L-Methionine <=> S-Adenosyl-L-methionine. Orthophosphate + Diphosphate + S-Adenosyl-L-methionine <=> ATP + L-Methionine + H2O (R00177, EC 2.5.1.6). Catalysed by S-adenosylmethionine synthetase: CM5_00240.
* Pyruvate <=> Phosphoenolpyruvate. ATP + Pyruvate <=> ADP + Phosphoenolpyruvate (R00200, EC 2.7.1.40). Catalysed by pyruvate kinase: CM5_01260.
* Pyruvate <=> Acetyl-CoA. Pyruvate + CoA + NAD+ <=> Acetyl-CoA + CO2 + NADH + H+ (R00209, EC 1.2.1.104). Catalysed by pyruvate dehydrogenase E1 component subunit alpha: CM5_01610; pyruvate dehydrogenase E1 component subunit beta: CM5_01605; dihydrolipoyl dehydrogenase: CM5_01595; pyruvate dehydrogenase E2 component (dihydrolipoyllysine-residue acetyltransferase): CM5_01600.
* 2-Oxoglutarate <=> Succinyl-CoA. 2-Oxoglutarate + CoA + NAD+ <=> Succinyl-CoA + CO2 + NADH + H+ (R08549, EC 1.2.1.105). Catalysed by dihydrolipoyl dehydrogenase: CM5_01595.
* 3-Phospho-D-glycerate <=> 3-Phospho-D-glyceroyl phosphate. ATP + 3-Phospho-D-glycerate <=> ADP + 3-Phospho-D-glyceroyl phosphate (R01512, EC 2.7.2.3). Catalysed by phosphoglycerate kinase: pgk (CM5_01775).
* 2-Phospho-D-glycerate <=> Phosphoenolpyruvate. 2-Phospho-D-glycerate <=> Phosphoenolpyruvate + H2O (R00658, EC 4.2.1.11). Catalysed by enolase 1/2/3: eno (CM5_02395).
* 2-Phospho-D-glycerate <=> 3-Phospho-D-glycerate (R01518, EC 5.4.2.12). Catalysed by 2,3-bisphosphoglycerate-independent phosphoglycerate mutase: CM5_02495.
* ATP + Glycerol <=> ADP + sn-Glycerol 3-phosphate (R00847, EC 2.7.1.30). Catalysed by glycerol kinase: glpK (CM5_00195).
* Phosphatidate <=> CDP-diacylglycerol. CTP + Phosphatidate <=> Diphosphate + CDP-diacylglycerol (R01799, EC 2.7.7.41). Catalysed by phosphatidate cytidylyltransferase: CM5_02525.
* Phosphatidate <=> 1-Acyl-sn-glycerol 3-phosphate. Phosphatidate + CoA <=> 1-Acyl-sn-glycerol 3-phosphate + Acyl-CoA (R02241, EC 2.3.1.51). Catalysed by 1-acyl-sn-glycerol-3-phosphate acyltransferase: CM5_01240.
* sn-Glycerol 3-phosphate <=> Glycerone phosphate. sn-Glycerol 3-phosphate + FAD <=> Glycerone phosphate + FADH2 (R00848, EC 1.1.5.3). Catalysed by glycerol-3-phosphate dehydrogenase: CM5_00200.
* sn-Glycerol 3-phosphate <=> 1-Acyl-sn-glycerol 3-phosphate. Acyl phosphate + sn-Glycerol 3-phosphate <=> 1-Acyl-sn-glycerol 3-phosphate + Orthophosphate (R12241, EC 2.3.1.275). Catalysed by acyl phosphate:glycerol-3-phosphate acyltransferase: CM5_01435.
* D-Ribulose 5-phosphate <=> D-Xylulose 5-phosphate (R01529, EC 5.1.3.1). Catalysed by ribulose-phosphate 3-epimerase: CM5_00625.
* D-Fructose 6-phosphate <=> D-Fructose 1,6-bisphosphate. ATP + D-Fructose 6-phosphate <=> ADP + D-Fructose 1,6-bisphosphate (R00756, EC 2.7.1.11). Catalysed by 6-phosphofructokinase 1: CM5_01255.
* D-Fructose 1,6-bisphosphate <=> Glycerone phosphate + D-Glyceraldehyde 3-phosphate (R01068, EC 4.1.2.13). Catalysed by fructose-bisphosphate aldolase, class II: CM5_00105.
* D-Glyceraldehyde 3-phosphate <=> Glycerone phosphate (R01015, EC 5.3.1.1). Catalysed by triosephosphate isomerase (TIM): CM5_02500.
* D-Glyceraldehyde 3-phosphate <=> 3-Phospho-D-glyceroyl phosphate. D-Glyceraldehyde 3-phosphate + Orthophosphate + NAD+ <=> 3-Phospho-D-glyceroyl phosphate + NADH + H+ (R01061, EC 1.2.1.12). Catalysed by glyceraldehyde 3-phosphate dehydrogenase (phosphorylating): CM5_01780.
* D-Glyceraldehyde 3-phosphate + D-Fructose 6-phosphate <=> D-Erythrose 4-phosphate + D-Xylulose 5-phosphate. D-Fructose 6-phosphate + D-Glyceraldehyde 3-phosphate <=> D-Erythrose 4-phosphate + D-Xylulose 5-phosphate (R01067, EC 2.2.1.1). Catalysed by transketolase: CM5_00360.
* D-Glyceraldehyde 3-phosphate + Sedoheptulose 7-phosphate <=> D-Xylulose 5-phosphate + D-Ribose 5-phosphate. Sedoheptulose 7-phosphate + D-Glyceraldehyde 3-phosphate <=> D-Ribose 5-phosphate + D-Xylulose 5-phosphate (R01641, EC 2.2.1.1). Catalysed by transketolase: CM5_00360.
* D-Ribose 5-phosphate <=> 5-Phospho-alpha-D-ribose 1-diphosphate. ATP + D-Ribose 5-phosphate <=> AMP + 5-Phospho-alpha-D-ribose 1-diphosphate (R01049, EC 2.7.6.1). Catalysed by ribose-phosphate pyrophosphokinase: CM5_00315.
* D-Ribose 5-phosphate <=> D-Ribulose 5-phosphate (R01056, EC 5.3.1.6). Catalysed by ribose 5-phosphate isomerase B: CM5_02340.
* 2-Oxoadipate <=> Glutaryl-CoA. 2-Oxoadipate + CoA + NAD+ <=> Glutaryl-CoA + CO2 + NADH + H+ (R01933, EC 1.2.1.-). Catalysed by dihydrolipoyl dehydrogenase: CM5_01595.
* alpha-D-Glucose 6-phosphate <=> beta-D-Glucose 6-phosphate (R02739, EC 5.3.1.9). Catalysed by glucose-6-phosphate isomerase: CM5_00620.
* alpha-D-Glucose 6-phosphate <=> beta-D-Fructose 6-phosphate (R02740, EC 5.3.1.9). Catalysed by glucose-6-phosphate isomerase: CM5_00620.
* alpha-D-Glucose 6-phosphate <=> D-Fructose 6-phosphate (R13199, EC 5.3.1.9). Catalysed by glucose-6-phosphate isomerase: CM5_00620.
* D-Glucose 6-phosphate <=> D-Fructose 6-phosphate (R00771, EC 5.3.1.9). Catalysed by glucose-6-phosphate isomerase: CM5_00620.
* Aminofructose 6-phosphate <=> Iminoerythrose 4-phosphate. Aminofructose 6-phosphate + D-Ribose 5-phosphate <=> Iminoerythrose 4-phosphate + Sedoheptulose 7-phosphate (R06590, EC 2.2.1.1). Catalysed by transketolase: CM5_00360.
* AMP <=> ADP. ATP + AMP <=> 2 ADP (R00127, EC 2.7.4.3). Catalysed by adenylate kinase: CM5_00975.
* Xanthosine 5'-phosphate <=> Xanthine. Xanthosine 5'-phosphate + Diphosphate <=> Xanthine + 5-Phospho-alpha-D-ribose 1-diphosphate (R02142, EC 2.4.2.8). Catalysed by hypoxanthine phosphoribosyltransferase: CM5_02645.
* Xanthosine <=> Xanthine. Xanthosine + Orthophosphate <=> Xanthine + alpha-D-Ribose 1-phosphate (R02297, EC 2.4.2.1). Catalysed by purine-nucleoside phosphorylase: CM5_00255.
* (S)-Lactate <=> Pyruvate. (S)-Lactate + NAD+ <=> Pyruvate + NADH + H+ (R00703, EC 1.1.1.27). Catalysed by L-lactate dehydrogenase: CM5_02655.
* Apo-[acyl-carrier protein] <=> Acyl-carrier protein. CoA + Apo-[acyl-carrier protein] <=> Adenosine 3',5'-bisphosphate + Acyl-carrier protein (R01625, EC 2.7.8.7). Catalysed by holo-[acyl-carrier protein] synthase: acpS (CM5_01235).
* UDP-glucose <=> D-Glucose 1-phosphate. UTP + D-Glucose 1-phosphate <=> Diphosphate + UDP-glucose (R00289, EC 2.7.7.9). Catalysed by UTP--glucose-1-phosphate uridylyltransferase: CM5_02610.
* Enzyme N6-(dihydrolipoyl)lysine + NAD+ <=> Enzyme N6-(lipoyl)lysine + NADH + H+ (R07618, EC 1.8.1.4). Catalysed by dihydrolipoyl dehydrogenase: CM5_01595.

Other genes on the map:
* CM5_02190: phosphate acyltransferase [K03621; EC 2.3.1.274]

This pathway is Biosynthesis of secondary metabolites - Mycoplasmoides genitalium M2288.
KEGG pathway mgu01110
Class: Pathway map
